filtered-Reactions.tbl (DriesClose/Validation-PaRMMoSaHN): L-leucine degradation I
Organism: an organism or community that the file does not name
7 reactions and 5 genes.

reaction | equation | compartment | EC | gene rule | PMID
rxn00806_c0: L-Leucine:2-oxoglutarate aminotransferase | 2-Oxoglutarate + L-Leucine ⇌ L-Glutamate + 4MOP | cytosol | 2.6.1.42 | KDHFCO_06155 | -
rxn00903_c0: L-Valine:2-oxoglutarate aminotransferase | 2-Oxoglutarate + L-Valine ⇌ L-Glutamate + 3-Methyl-2-oxobutanoate | cytosol | 2.6.1.42 | KDHFCO_06155 | -
rxn01575_c0: L-Isoleucine:2-oxoglutarate aminotransferase | 2-Oxoglutarate + L-Isoleucine ⇌ L-Glutamate + 3MOP | cytosol | 2.6.1.42 | KDHFCO_06155 | -
rxn02269_c0: (S)-3-methyl-2-oxopentanoate:NAD+ 2-oxidoreductase (CoA-methylbutanoylating) | NAD + CoA + 3MOP → CO2 + NADH + 2-Methylbutyryl-CoA | cytosol | 1.2.1.25 | KDHFCO_00395 and KDHFCO_00400 | -
rxn00899_c0: 3-methyl-2-oxobutanoate:NAD+ oxidoreductase (CoA-mehtylpropanoylating) | NAD + CoA + 3-Methyl-2-oxobutanoate → CO2 + NADH + Isobutyryl-CoA | cytosol | 1.2.1.25 | KDHFCO_00395 and KDHFCO_00400 | -
rxn01207_c0: 4-methyl-2-oxopentanoate:NAD+ oxidoreductase (CoA-mehtylpropanoylating) | NAD + CoA + 4MOP → CO2 + NADH + Isovaleryl-CoA | cytosol | 1.2.1.25 | KDHFCO_00395 and KDHFCO_00400 | -
rxn02889_c0: 3-Methylcrotonoyl-CoA:carbon-dioxide ligase (ADP-forming) | ATP + H2CO3 + Dimethylacryloyl-CoA → Phosphate + H+ + ADP + 3-Methylglutaconyl-CoA | cytosol | 6.4.1.4 | KDHFCO_03370 or KDHFCO_09230 | -